Lysine biosynthesis - Stenotrophomonas sp. P2112
KEGG pathway stez00300
Organism: Stenotrophomonas sp. P2112 (Prokaryotes > Bacteria > other Gammaproteobacteria > Stenotrophomonas)
Projected from a reference pathway through KEGG orthologs, so not all of it need apply to this organism.
Only part of this genome's gene assignments is listed here.
Class: Metabolism > Amino acid metabolism

Lysine biosynthesis, succinyl-DAP pathway, aspartate => lysine (module M00016, complete in this genome)
1) L-Aspartate => 4-Phospho-L-aspartate. ATP + L-Aspartate <=> ADP + 4-Phospho-L-aspartate (R00480, EC 2.7.2.4). Catalysed by bifunctional aspartokinase / homoserine dehydrogenase 1: thrA (ACEPA4_08975).
2) 4-Phospho-L-aspartate => L-Aspartate 4-semialdehyde. Reaction R02291.
3) L-Aspartate 4-semialdehyde => (2S,4S)-4-Hydroxy-2,3,4,5-tetrahydrodipicolinate. L-Aspartate 4-semialdehyde + Pyruvate <=> (2S,4S)-4-Hydroxy-2,3,4,5-tetrahydrodipicolinate + H2O (R10147, EC 4.3.3.7). Catalysed by 4-hydroxy-tetrahydrodipicolinate synthase: dapA (ACEPA4_07820).
4) (2S,4S)-4-Hydroxy-2,3,4,5-tetrahydrodipicolinate => 2,3,4,5-Tetrahydrodipicolinate. Reaction R04198 or R04199.
5) 2,3,4,5-Tetrahydrodipicolinate => N-Succinyl-2-L-amino-6-oxoheptanedioate. Succinyl-CoA + 2,3,4,5-Tetrahydrodipicolinate + H2O <=> CoA + N-Succinyl-2-L-amino-6-oxoheptanedioate (R04365, EC 2.3.1.117). Catalysed by 2,3,4,5-tetrahydropyridine-2,6-dicarboxylate N-succinyltransferase: dapD (ACEPA4_06665).
6) N-Succinyl-2-L-amino-6-oxoheptanedioate <=> N-Succinyl-LL-2,6-diaminoheptanedioate. Reaction R04475.
7) N-Succinyl-LL-2,6-diaminoheptanedioate => LL-2,6-Diaminoheptanedioate. N-Succinyl-LL-2,6-diaminoheptanedioate + H2O <=> Succinate + LL-2,6-Diaminoheptanedioate (R02734, EC 3.5.1.18). Catalysed by succinyl-diaminopimelate desuccinylase: dapE (ACEPA4_06680).
8) LL-2,6-Diaminoheptanedioate <=> meso-2,6-Diaminoheptanedioate (R02735, EC 5.1.1.7). Catalysed by diaminopimelate epimerase: dapF (ACEPA4_17280).
9) meso-2,6-Diaminoheptanedioate => L-Lysine. Reaction R00451.

Further reactions
- UDP-N-acetylmuramoyl-L-alanyl-gamma-D-glutamyl-meso-2,6-diaminopimelate => UDP-N-acetylmuramoyl-L-alanyl-D-glutamyl-6-carboxy-L-lysyl-D-alanyl-D-alanine. ATP + UDP-N-acetylmuramoyl-L-alanyl-gamma-D-glutamyl-meso-2,6-diaminopimelate + D-Alanyl-D-alanine <=> ADP + Orthophosphate + UDP-N-acetylmuramoyl-L-alanyl-D-glutamyl-6-carboxy-L-lysyl-D-alanyl-D-alanine (R04617, EC 6.3.2.10). Catalysed by UDP-N-acetylmuramoyl-tripeptide--D-alanyl-D-alanine ligase: murF (ACEPA4_03245).
- L-Homoserine <=> L-Aspartate 4-semialdehyde. L-Homoserine + NAD+ <=> L-Aspartate 4-semialdehyde + NADH + H+ (R01773, EC 1.1.1.3). Catalysed by homoserine dehydrogenase: ACEPA4_15095; bifunctional aspartokinase / homoserine dehydrogenase 1: thrA.
- L-Homoserine <=> L-Aspartate 4-semialdehyde. L-Homoserine + NADP+ <=> L-Aspartate 4-semialdehyde + NADPH + H+ (R01775, EC 1.1.1.3). Catalysed by homoserine dehydrogenase: ACEPA4_15095; bifunctional aspartokinase / homoserine dehydrogenase 1: thrA.

Modules complete in this genome
- Lysine biosynthesis, succinyl-DAP pathway, aspartate => lysine (M00016)
